One subsystem of iHol (Cecilio8422/iHol_GSMM), a genome-scale metabolic model of an organism or community that the file does not name: 6 reactions and 3 genes.

1. CITSYN-RXN, EC 2.3.3.1
   acetyl-CoA + oxaloacetate + H2O => citrate + CoA + H+  (mitochondrion)
   Genes: Rhimi1_1_201884

2. ACONITATEDEHYDR-RXN, EC 4.2.1.3
   citrate => cis-aconitate + H2O  (mitochondrion)
   Genes: Rhimi1_1_217093 or Rhimi1_1_236363

3. ACONITATEHYDR-RXN, EC 4.2.1.3
   cis-aconitate + H2O => D-threo-isocitrate  (mitochondrion)
   Genes: Rhimi1_1_217093 or Rhimi1_1_236363

4. CITSYN-RXN, EC 2.3.3.1
   acetyl-CoA + oxaloacetate + H2O => citrate + CoA + H+  (Golgi apparatus)
   Genes: Rhimi1_1_201884

5. ACONITATEDEHYDR-RXN, EC 4.2.1.3
   citrate => cis-aconitate + H2O  (Golgi apparatus)
   Genes: Rhimi1_1_217093 or Rhimi1_1_236363

6. ACONITATEHYDR-RXN, EC 4.2.1.3
   cis-aconitate + H2O => D-threo-isocitrate  (Golgi apparatus)
   Genes: Rhimi1_1_217093 or Rhimi1_1_236363

Subsystem: FERMENTATION-PWY,PWY-5690,GLYOXYLATE-BYPASS